AGORA 1.03 Bacteroides pectinophilus ATCC 43243: Methionine and cysteine metabolism
Organism: Bacteroides pectinophilus ATCC 43243
14 reactions and 15 genes.

1. Methyltransferase
   5 Methyltetrahydropteroyltri L glutamate + S-Adenosyl-L-homocysteine + proton <=> S-Adenosyl-L-methionine + Tetrahydropteroyltri L glutamate  (cytosol)
   Genes: 483218.5.peg.1771

2. S-adenosylhomocysteine nucleosidase reversible, EC 3.2.2.9
   S-Adenosyl-L-homocysteine + Water <=> Adenine + S-Ribosyl-L-homocysteine  (cytosol)
   Genes: (483218.5.peg.1419 and 483218.5.peg.1420) or (483218.5.peg.1419 and 483218.5.peg.1420)

3. S-ribosylhomocysteine cleavage enzyme, EC 4.4.1.21
   S-Ribosyl-L-homocysteine => 4,5-dihydroxy-2,3-pentanedione + L-homocysteine  (cytosol)
   Genes: 483218.5.peg.561

4. O-Acetyl-L-homoserine acetate-lyase
   O-Acetyl-L-homoserine + Reduced thioredoxin + thiosulfate(2-) <=> acetate + proton + L-homocysteine + Sulfite + Oxidized thioredoxin  (cytosol)
   Genes: 483218.5.peg.1783 or 483218.5.peg.2269 or 483218.5.peg.2465

5. cysteine synthase (Thiosulfate)
   O-Acetyl-L-serine + Reduced thioredoxin + thiosulfate(2-) <=> acetate + L-cysteine + proton + Sulfite + Oxidized thioredoxin  (cytosol)
   Genes: 483218.5.peg.1781

6. Methionine Synthase, EC 2.1.1.13
   5-Methyltetrahydrofolate + L-homocysteine => proton + L-methionine + 5,6,7,8-Tetrahydrofolate  (cytosol)
   Genes: 483218.5.peg.2277

7. Methionine Adenosyltransferase, EC 2.5.1.6
   ATP + Water + L-methionine => S-Adenosyl-L-methionine + hydrogenphosphate + Diphosphate  (cytosol)
   Genes: 483218.5.peg.960

8. 5 methyltetrahydropteroyltriglutamate homocysteine S methyltransferase
   5 Methyltetrahydropteroyltri L glutamate + L-homocysteine => L-methionine + Tetrahydropteroyltri L glutamate  (cytosol)
   Genes: 483218.5.peg.1771

9. O-acetylhomoserine (thiol)-lyase, EC 2.5.1.49
   O-Acetyl-L-homoserine + Hydrogen sulfide => acetate + proton + L-homocysteine  (cytosol)
   Genes: 483218.5.peg.1783 or 483218.5.peg.2269 or 483218.5.peg.2465

10. homoserine O-succinyltransferase, EC 2.3.1.46
   L-homoserine + Succinyl-CoA => Coenzyme A + O-Succinyl-L-homoserine  (cytosol)
   Genes: 483218.5.peg.2160

11. O-succinylhomoserine lyase (H2S), irreversible, EC 2.5.1.-, 2.5.1.48
   Hydrogen sulfide + O-Succinyl-L-homoserine => proton + L-homocysteine + Succinate  (cytosol)
   Genes: 483218.5.peg.1783 or 483218.5.peg.2269 or 483218.5.peg.2465

12. Serine acetyltransferase (EC 2.3.1.30)
   Acetyl-CoA + L-serine => O-Acetyl-L-serine + Coenzyme A  (cytosol)
   Genes: 483218.5.peg.1789 or 483218.5.peg.634

13. cysteine synthase, EC 2.5.1.47, 2.5.1.65
   O-Acetyl-L-serine + Hydrogen sulfide => acetate + L-cysteine + proton  (cytosol)
   Genes: 483218.5.peg.1781

14. L-Serine Ammonia-Lyase Ec:4.3.1.17
   L-serine => Ammonium + pyruvate  (cytosol)
   Genes: 483218.5.peg.1395 and 483218.5.peg.1396